iPSC_DA (opencobra/cobratoolbox): Glutamate metabolism
Organism: Homo sapiens
10 reactions and 12 genes.

1. L-Alanine Transaminase, EC 2.6.1.2
   2-Oxoglutarate + L-Alanine <-> Pyruvate + L-Glutamate  (cytosol)
   Genes: (GPT) or (GPT2)

2. Glutamine Synthetase, EC 6.3.1.2
   Ammonium + ATP + L-Glutamate -> H+ + ADP + Orthophosphate + L-Glutamine  (cytosol)
   Genes: (GLUL) or (LGSN)

3. Carbamoyl-Phosphate Synthase (Ammonia), Mitochondrial, EC 6.3.4.16, 6.3.5.5
   2 ATP + Bicarbonate + Ammonium -> 2 H+ + 2 ADP + Orthophosphate + Carbamoyl Phosphate  (mitochondrion)
   Genes: (CPS1) or (CPS1)

4. Glutaminase, Mitochondrial, EC 1.4.1.13, 1.4.7.1, 3.5.1.2
   H2O + L-Glutamine -> L-Glutamate + Ammonium  (mitochondrion)
   Genes: (GLS) or (GLS2) or (GLS2)

5. 4-Aminobutyrate Transaminase, Reversible, Mitochondrial, EC 2.6.1.19
   2-Oxoglutarate + 4-Aminobutanoate <-> L-Glutamate + Succinic Semialdehyde  (mitochondrion)
   Genes: (ABAT) or (ABAT)

6. Glutamate Dehydrogenase (NAD), Mitochondrial
   H2O + NAD+ + L-Glutamate <-> H+ + 2-Oxoglutarate + NADH + Ammonium  (mitochondrion)
   Genes: (GLUD2) or (GLUD1)

7. Glutamate Dehydrogenase (NADP), Mitochondrial, EC 1.4.1.13, 1.4.1.3, 1.4.1.4
   H2O + NADP+ + L-Glutamate <-> H+ + NADPH + 2-Oxoglutarate + Ammonium  (mitochondrion)
   Genes: (GLUD2) or (GLUD1)

8. Succinate-Semialdehyde:NAD+ Oxidoreductase
   H2O + NAD+ + Succinic Semialdehyde <-> 2 H+ + NADH + Succinate  (mitochondrion)
   Genes: ALDH5A1

9. Glutathione Oxidoreductase
   H+ + NADPH + Glutathione Disulfide (Oxidized Glutathione) -> NADP+ + 2 Reduced Glutathione  (cytosol)
   Genes: GSR

10. Glutathione Oxidoreductase, EC 1.8.1.7
   H+ + NADPH + Glutathione Disulfide (Oxidized Glutathione) -> NADP+ + 2 Reduced Glutathione  (mitochondrion)
   Genes: GSR

Genes: ABAT, GPT, GPT2, CPS1, GLUD2, GLUD1, GLS, GLS2, GSR, ALDH5A1, GLUL, LGSN